Sulfur cycle - Campylobacter fetus subsp. venerealis 84-112
KEGG pathway cfz01320
Organism: Campylobacter fetus subsp. venerealis 84-112 (Prokaryotes > Bacteria > Campylobacterota > Campylobacter)
Projected from a reference pathway through KEGG orthologs, so not all of it need apply to this organism.
Class: Pathway map

Sulfur is one of the six most common chemical elements CHNOPS that constitute living organisms. This map shows a biogeochemical cycle of sulfur compounds and how different microorganisms are responsible for chemical transformations under different environments including atmospheric, hydrospheric and lithospheric environments. Details of chemical reactions and responsible enzymes are shown in map00920 for Sulfur metabolism. Here chemical transformations are represented by KEGG modules, including sulfur reduction from elemental sulfur to hydrogen sulfide by sulfur-reducing bacteria and archaea, sulfide oxidation from hydrogen sulfide to elemental sulfur by sulfur-oxidizing phototrophs, sulfur oxidataion from thiosulfate to sulfate by sulfur-oxidizing chemotrophs, dissimilatory sulfate reduction by sulfate-reducing bacteria and archaea, and assimilatory sulfate reduction by both prokaryotes and eukaryotes excluding animals.

## Reactions
* Sulfate => Adenylyl sulfate. ATP + Sulfate <=> Diphosphate + Adenylyl sulfate (R00529, EC 2.7.7.4). Catalysed by sulfate adenylyltransferase: CSG_4870.
* Hydrogen sulfide => L-Cysteine. O-Acetyl-L-serine + Hydrogen sulfide <=> L-Cysteine + Acetate (R00897, EC 2.5.1.47). Catalysed by cysteine synthase: CSG_10710.

## Modules complete in this genome
* Cysteine biosynthesis, serine => cysteine (M00021)
